One subsystem of 418136.12 (emmamglass/Bacterial_Pathogens_GENRE_Database), a genome-scale metabolic model of Francisella tularensis subsp. tularensis WY96-3418: 7 reactions and 10 genes.
The model file names no subsystems; reactions are grouped by the subsystem or pathway that their identifiers have in BiGG, VMH, KEGG or MetaCyc, so a group may be only a fragment of its pathway.
Gene identifiers with a prefix, such as ptt:VY86_14285, appear to be sequence matches in KEGG and can belong to other species.

reaction | equation | compartment | EC | gene rule | PMID
6-Carboxyhexanoyl-Coa:L-Alanine C-Carboxyhexanoyltransferase (Decarboxylating) | Pimeloyl-CoA + L-Alanine + H+ <-> 8-Amino-7-oxononanoate + CoA + CO2 | cytosol | 2.3.1.47 | ptt:VY86_14285 or ftw:FTW_0830 | -
7,8-diaminonanoate transaminase | 8-Amino-7-oxononanoate + S-Adenosyl-L-methionine <-> 7-8-Diaminononanoate + S-Adenosyl-4-methylthio-2-oxobutanoate | cytosol | 2.6.1.62 | ftw:FTW_0832 | -
7,8-Diaminononanoate:carbon-dioxide cyclo-ligase | ATP + CO2 + 7-8-Diaminononanoate -> Dethiobiotin + ADP + Phosphate + 3 H+ | cytosol | 6.3.3.3 | sgl:SG1466 or ftu:FTT_0934c | -
S-Adenosyl-L-Methionine:Malonyl-Coa O-Methyltransferase | S-Adenosyl-L-methionine + Malonyl-CoA <-> Malonyl-CoA methyl ester + S-Adenosyl-homocysteine | cytosol | 2.1.1.197 | fts:F92_02220 or ftw:FTW_0829 | -
Pimelyl-[Acyl-Carrier Protein] Methyl Ester Hydrolase | O-[S-(6-methoxycarbonylhexanoyl)pantetheine-4'-phosphoryl]-L-serine(1-) residue + H2O <-> 7-Hydroxy-7-oxoheptanoyl-[acyl-carrier protein] + Methanol | cytosol | 3.1.1.85 | ftu:FTT_0941c | -
Biotin:CoA ligase (AMP-forming) | BIOT + ATP -> Biotinyl-5-AMP + PPi | cytosol | 6.2.1.11, 6.3.4.10, 6.3.4.11 | ftw:FTW_0828 or ftu:FTT_0477c | -
Biotinyl-5'-AMP:apo-[carboxylase] ligase (AMP-forming) | Apo-[carboxylase] + Biotinyl-5-AMP <-> AMP + 2 H+ + Holo-[carboxylase] | cytosol | 6.3.4.10, 6.3.4.11, 6.3.4.15 | ftw:FTW_0828 or ftu:FTT_0477c | -

Subsystem: Biotin metabolism